AGORA2 Salmonella enterica subsp enterica serovar Agona str 61 O 08: Transport, periplasmatic (part 1 of 2)
Organism: Salmonella enterica subsp enterica serovar Agona str 61 O 08
435 reactions.

reaction | equation | compartment | EC | gene rule | PMID
12PPD_Stex: (S)-propane-1,2-diol diffusion extracellular to periplasm | (S)-propane-1,2-diol [extracellular space] ⇌ (S)-propane-1,2-diol [periplasm] | several | - | - | -
12PPDtpp: S-Propane-1,2-diol facilitated transport, periplasmatic | (S)-propane-1,2-diol [periplasm] ⇌ (S)-propane-1,2-diol [cytosol] | several | - | - | -
15DAPtex: 1,5-Diaminopentane diffusion extracellular to periplasm | 1,5-Diaminopentane [extracellular space] ⇌ 1,5-Diaminopentane [periplasm] | several | - | - | -
CADVtpp: Lysine/Cadaverine antiporter, periplasmatic | 1,5-Diaminopentane [cytosol] + H+ [periplasm] + L-lysine [periplasm] ⇌ 1,5-Diaminopentane [periplasm] + H+ [cytosol] + L-lysine [cytosol] | several | - | - | -
LYSt2rpp: L-lysine reversible transport via proton symport, periplasmatic | H+ [periplasm] + L-lysine [periplasm] ⇌ H+ [cytosol] + L-lysine [cytosol] | several | - | - | -
LYSt3pp: L-lysine transport out via proton antiport (cytoplasm to extracellular), periplasmatic | H+ [periplasm] + L-lysine [cytosol] → H+ [cytosol] + L-lysine [periplasm] | several | - | - | -
LYS_Ltex: L-lysine diffusion extracellular to periplasm | L-lysine [extracellular space] ⇌ L-lysine [periplasm] | several | - | - | -
15DAPtpp: 1,5-Diaminopentane (cadaverine) export, periplasmatic | 1,5-Diaminopentane [cytosol] → 1,5-Diaminopentane [periplasm] | several | - | - | -
2DDGLCNtex: 2-Dehydro-3-deoxy-D-gluconate diffusion extracellular to periplasm | 2-Dehydro-3-deoxy-D-gluconate [extracellular space] ⇌ 2-Dehydro-3-deoxy-D-gluconate [periplasm] | several | - | - | -
DDGLCNt2rpp: 2-dehydro-3-deoxy-D-gluconate transport via proton symport, reversible, periplasmatic | 2-Dehydro-3-deoxy-D-gluconate [periplasm] + H+ [periplasm] ⇌ 2-Dehydro-3-deoxy-D-gluconate [cytosol] + H+ [cytosol] | several | - | - | -
2DMMQ8tex: 2-Demethylmenaquinone 8 diffusion extracellular to periplasm | 2-Demethylmenaquinone 8 [extracellular space] ⇌ 2-Demethylmenaquinone 8 [periplasm] | several | - | - | -
2DMMQ8abcpp: 2-Demethylmenaquinone 8 uptake via ABC transporter, periplasmatic | 2-Demethylmenaquinone 8 [periplasm] + ATP [cytosol] + H2O [cytosol] → 2-Demethylmenaquinone 8 [cytosol] + ADP [cytosol] + H+ [cytosol] + phosphate [cytosol] | several | - | - | -
34DHPHAtex: (3,4-dihydroxyphenyl)acetate diffusion extracellular to periplasm | (3,4-dihydroxyphenyl)acetate [extracellular space] ⇌ (3,4-dihydroxyphenyl)acetate [periplasm] | several | - | - | -
34DHPHAt2rpp: (3,4-dihydroxyphenyl)acetate transport in via proton symport reversible, periplasmatic | (3,4-dihydroxyphenyl)acetate [periplasm] + H+ [periplasm] ⇌ (3,4-dihydroxyphenyl)acetate [cytosol] + H+ [cytosol] | several | - | - | -
34DHPHEtex: L-dopa diffusion extracellular to periplasm | L-dopa [extracellular space] ⇌ L-dopa [periplasm] | several | - | - | -
DOPA34DHPHEtpp: L-Dopa/Dopamine antiport, periplasmatic | L-dopa [periplasm] + Dopamine [cytosol] ⇌ L-dopa [cytosol] + Dopamine [periplasm] | several | - | - | -
DOPAtex: Dopamine diffusion extracellular to periplasm | Dopamine [extracellular space] ⇌ Dopamine [periplasm] | several | - | - | -
3HPHACtex: 3-Hydroxyphenylacetate diffusion extracellular to periplasm | 3-Hydroxyphenylacetate [extracellular space] ⇌ 3-Hydroxyphenylacetate [periplasm] | several | - | - | -
33HPHACt2rpp: 3-Hydroxyphenylacetate transport in via proton symport reversible, periplasmatic | 3-Hydroxyphenylacetate [periplasm] + H+ [periplasm] ⇌ 3-Hydroxyphenylacetate [cytosol] + H+ [cytosol] | several | - | - | -
4ABUTtex: 4-Aminobutanoate diffusion extracellular to periplasm | 4-Aminobutanoate [extracellular space] ⇌ 4-Aminobutanoate [periplasm] | several | - | - | -
ABUTt2rpp: Transport of 4-Aminobutyrate  via Proton Symport, Reversible, periplasmatic | 4-Aminobutanoate [periplasm] + H+ [periplasm] ⇌ 4-Aminobutanoate [cytosol] + H+ [cytosol] | several | - | - | -
5ASAtex: 5-aminosalicylic acid (Mesalamine) diffusion extracellular to periplasm | 5-Aminosalicylic Acid (Mesalamine) [extracellular space] ⇌ 5-Aminosalicylic Acid (Mesalamine) [periplasm] | several | - | - | -
5ASAppp: 5-aminosalicylic acid permease, periplasmatic | 5-Aminosalicylic Acid (Mesalamine) [periplasm] ⇌ 5-Aminosalicylic Acid (Mesalamine) [cytosol] | several | - | - | -
5FURAtex: 5-Fluorouracil diffusion extracellular to periplasm | 5-Fluorouracil [extracellular space] ⇌ 5-Fluorouracil [periplasm] | several | - | - | -
5FURAtpp: 5-Fluorouracil transport via Faciliated Diffusion, periplasmatic | 5-Fluorouracil [periplasm] ⇌ 5-Fluorouracil [cytosol] | several | - | - | -
7A_CZPtex: 7-Aminoclonazepam diffusion extracellular to periplasm | 7-Aminoclonazepam [extracellular space] ⇌ 7-Aminoclonazepam [periplasm] | several | - | - | -
AC5ASAppp: N-Acetyl-5-Aminosalicylic Acid permease, periplasmatic | N-Acetyl-5-Aminosalicylic Acid [cytosol] ⇌ N-Acetyl-5-Aminosalicylic Acid [periplasm] | several | - | - | -
AC5ASAtex: N-Acetyl-5-Aminosalicylic Acid diffusion extracellular to periplasm | N-Acetyl-5-Aminosalicylic Acid [extracellular space] ⇌ N-Acetyl-5-Aminosalicylic Acid [periplasm] | several | - | - | -
ACALDtex: acetaldehyde diffusion extracellular to periplasm | Acetaldehyde [extracellular space] ⇌ Acetaldehyde [periplasm] | several | - | - | -
ACALDtpp: Acetaldehyde Reversible Transport, periplasmatic | Acetaldehyde [periplasm] ⇌ Acetaldehyde [cytosol] | several | - | - | -
ACGAMtex: N-acetyl-D-glucosamine diffusion extracellular to periplasm | N-acetyl-D-glucosamine [extracellular space] ⇌ N-acetyl-D-glucosamine [periplasm] | several | - | - | -
ACGAMt2pp: N-acetylglucosamine transport via proton symport irreversible, periplasmatic | N-acetyl-D-glucosamine [periplasm] + H+ [periplasm] → N-acetyl-D-glucosamine [cytosol] + H+ [cytosol] | several | - | - | -
ACGAptspp: N-Acetyl-D-glucosamine transport via PEP:Pyr PTS, periplasmatic | N-acetyl-D-glucosamine [periplasm] + Phosphoenolpyruvate [cytosol] → N-acetyl-D-glucosamine 6-phosphate(2-) [cytosol] + Pyruvate [cytosol] | several | - | - | -
PYRt2rpp: Transport of Pyruvate Reversible via Proton Symport, periplasmatic | H+ [periplasm] + Pyruvate [periplasm] ⇌ H+ [cytosol] + Pyruvate [cytosol] | several | - | - | -
ACISNZDppp: N-Acetylisoniazid permease, periplasmatic | N-Acetylisoniazid [cytosol] ⇌ N-Acetylisoniazid [periplasm] | several | - | - | -
ACISNZDtex: N-Acetylisoniazid diffusion extracellular to periplasm | N-Acetylisoniazid [extracellular space] ⇌ N-Acetylisoniazid [periplasm] | several | - | - | -
ACNAMtex: N-acetylneuraminate diffusion extracellular to periplasm | N-acetylneuraminate [extracellular space] ⇌ N-acetylneuraminate [periplasm] | several | - | - | -
ACNAMabcpp: N-acetylneuraminic acid uptake via ABC transporter, periplasmatic | N-acetylneuraminate [periplasm] + ATP [cytosol] + H2O [cytosol] → N-acetylneuraminate [cytosol] + ADP [cytosol] + H+ [cytosol] + phosphate [cytosol] | several | - | - | -
ACtex: acetate diffusion extracellular to periplasm | Acetate [extracellular space] ⇌ Acetate [periplasm] | several | - | - | -
ACtrpp: acetate transporter, periplasmatic | Acetate [periplasm] ⇌ Acetate [cytosol] | several | - | - | -
ADEtex: Adenine diffusion extracellular to periplasm | Adenine [extracellular space] ⇌ Adenine [periplasm] | several | - | - | -
ADNtex: Adenosine diffusion extracellular to periplasm | Adenosine [extracellular space] ⇌ Adenosine [periplasm] | several | - | - | -
ADNCNT3tcpp: Adenosine Transport Cnt3, periplasmatic | Adenosine [periplasm] + H+ [periplasm] ⇌ Adenosine [cytosol] + H+ [cytosol] | several | - | - | -
ADOCBLtex: Adenosylcobalamin diffusion extracellular to periplasm | Adenosylcobalamin [extracellular space] ⇌ Adenosylcobalamin [periplasm] | several | - | - | -
AKGtex: 2-Oxoglutarate diffusion extracellular to periplasm | 2-Oxoglutarate [extracellular space] ⇌ 2-Oxoglutarate [periplasm] | several | - | - | -
AKGt2rpp: 2-oxoglutarate reversible transport via symport, periplasmatic | 2-Oxoglutarate [periplasm] + H+ [periplasm] ⇌ 2-Oxoglutarate [cytosol] + H+ [cytosol] | several | - | - | -
ALAASPtex: L-alanyl-L-aspartate diffusion extracellular to periplasm | L-alanyl-L-aspartate [extracellular space] ⇌ L-alanyl-L-aspartate [periplasm] | several | - | - | -
ALAASPabcpp: L-alanyl-L-aspartate transport via ABC system, periplasmatic | L-alanyl-L-aspartate [periplasm] + ATP [cytosol] + H2O [cytosol] → ADP [cytosol] + L-alanyl-L-aspartate [cytosol] + H+ [cytosol] + phosphate [cytosol] | several | - | - | -
ALAGLNtex: L-alanyl-L-glutamine diffusion extracellular to periplasm | L-alanyl-L-glutamine [extracellular space] ⇌ L-alanyl-L-glutamine [periplasm] | several | - | - | -
ALAGLNabcpp: L-alanyl-L-glutamine transport via ABC system, periplasmatic | L-alanyl-L-glutamine [periplasm] + ATP [cytosol] + H2O [cytosol] → ADP [cytosol] + L-alanyl-L-glutamine [cytosol] + H+ [cytosol] + phosphate [cytosol] | several | - | - | -
ALAGLUtex: L-alanyl-L-glutamate diffusion extracellular to periplasm | L-alanyl-L-glutamate [extracellular space] ⇌ L-alanyl-L-glutamate [periplasm] | several | - | - | -
ALAGLUabcpp: L-alanyl-L-glutamate transport via ABC system, periplasmatic | L-alanyl-L-glutamate [periplasm] + ATP [cytosol] + H2O [cytosol] → ADP [cytosol] + L-alanyl-L-glutamate [cytosol] + H+ [cytosol] + phosphate [cytosol] | several | - | - | -
ALAGLYtex: L-alanylglycine diffusion extracellular to periplasm | L-alanylglycine [extracellular space] ⇌ L-alanylglycine [periplasm] | several | - | - | -
ALAGLYabcpp: L-alanylglycine transport via ABC system, periplasmatic | L-alanylglycine [periplasm] + ATP [cytosol] + H2O [cytosol] → ADP [cytosol] + L-alanylglycine [cytosol] + H+ [cytosol] + phosphate [cytosol] | several | - | - | -
ALAHIStex: L-alanyl-L-histidine diffusion extracellular to periplasm | L-alanyl-L-histidine [extracellular space] ⇌ L-alanyl-L-histidine [periplasm] | several | - | - | -
ALAHISabcpp: L-alanyl-L-histidine transport via ABC system, periplasmatic | L-alanyl-L-histidine [periplasm] + ATP [cytosol] + H2O [cytosol] → ADP [cytosol] + L-alanyl-L-histidine [cytosol] + H+ [cytosol] + phosphate [cytosol] | several | - | - | -
ALALEUtex: L-alanyl-L-leucine diffusion extracellular to periplasm | L-alanyl-L-leucine [extracellular space] ⇌ L-alanyl-L-leucine [periplasm] | several | - | - | -
ALALEUabcpp: L-alanyl-L-leucine transport via ABC system, periplasmatic | L-alanyl-L-leucine [periplasm] + ATP [cytosol] + H2O [cytosol] → ADP [cytosol] + L-alanyl-L-leucine [cytosol] + H+ [cytosol] + phosphate [cytosol] | several | - | - | -
ALATHRtex: L-alanyl-L-threonine diffusion extracellular to periplasm | L-alanyl-L-threonine [extracellular space] ⇌ L-alanyl-L-threonine [periplasm] | several | - | - | -
ALATHRabcpp: L-alanyl-L-threonine transport via ABC system, periplasmatic | L-alanyl-L-threonine [periplasm] + ATP [cytosol] + H2O [cytosol] → ADP [cytosol] + L-alanyl-L-threonine [cytosol] + H+ [cytosol] + phosphate [cytosol] | several | - | - | -
ALA_Dtex: D-alanine diffusion extracellular to periplasm | D-alanine [extracellular space] ⇌ D-alanine [periplasm] | several | - | - | -
DALAt2rpp: D-Alanine Transport via Proton Symport, periplasmatic | D-alanine [periplasm] + H+ [periplasm] ⇌ D-alanine [cytosol] + H+ [cytosol] | several | - | - | -
ALA_Ltex: L-alanine diffusion extracellular to periplasm | L-alanine [extracellular space] ⇌ L-alanine [periplasm] | several | - | - | -
ALAPAT4tepp: Transport of Alanine via Pat4, periplasmatic | L-alanine [periplasm] ⇌ L-alanine [cytosol] | several | - | - | -
ALAt2pp: L-alanine transport in via proton symport, periplasmatic | L-alanine [periplasm] + H+ [periplasm] → L-alanine [cytosol] + H+ [cytosol] | several | - | - | -
ALLTNtex: Allantoin diffusion extracellular to periplasm | Allantoin [extracellular space] ⇌ Allantoin [periplasm] | several | - | - | -
ALLTNt2rpp: Allatoin transport in via proton symport, periplasmatic | Allantoin [periplasm] + H+ [periplasm] ⇌ Allantoin [cytosol] + H+ [cytosol] | several | - | - | -
ANZPtex: 7-Amino Nitrozepam diffusion extracellular to periplasm | 7-Amino Nitrozepam [extracellular space] ⇌ 7-Amino Nitrozepam [periplasm] | several | - | - | -
ARABTTRtex: Arabinotriose diffusion extracellular to periplasm | Arabinotriose [extracellular space] ⇌ Arabinotriose [periplasm] | several | - | - | -
ARAB_Ltex: L-arabinose diffusion extracellular to periplasm | L-arabinose [extracellular space] ⇌ L-arabinose [periplasm] | several | - | - | -
ARBabcpp: L-arabinose transport via ABC system, periplasmatic | L-arabinose [periplasm] + ATP [cytosol] + H2O [cytosol] → ADP [cytosol] + L-arabinose [cytosol] + H+ [cytosol] + phosphate [cytosol] | several | 3.6.3.17 | - | -
ARBTtex: Arbutin diffusion extracellular to periplasm | Arbutin [extracellular space] ⇌ Arbutin [periplasm] | several | - | - | -
ARBTptspp: arbutin transport via PEP:Pyr PTS, periplasmatic | Arbutin [periplasm] + Phosphoenolpyruvate [cytosol] → Arbutin 6-phosphate [cytosol] + Pyruvate [cytosol] | several | - | - | -
ARG_Ltex: L-arginine diffusion extracellular to periplasm | L-arginine [extracellular space] ⇌ L-arginine [periplasm] | several | - | - | -
r1667pp: Y+Lat2 Utilized Transport, periplasmatic | L-arginine [periplasm] + Ornithine [cytosol] ⇌ L-arginine [cytosol] + Ornithine [periplasm] | several | - | - | -
ORNabcpp: ornithine transport via ABC system, periplasmatic | ATP [cytosol] + H2O [cytosol] + Ornithine [periplasm] → ADP [cytosol] + H+ [cytosol] + Ornithine [cytosol] + phosphate [cytosol] | several | 3.6.3.21 | - | -
ORNt2rpp: orntithine reversible transport in via proton symport, periplasmatic | H+ [periplasm] + Ornithine [periplasm] ⇌ H+ [cytosol] + Ornithine [cytosol] | several | - | - | -
PTRCORNt7pp: putrescine/ornithine antiporter, periplasmatic | Ornithine [cytosol] + Putrescine [periplasm] ⇌ Ornithine [periplasm] + Putrescine [cytosol] | several | - | - | -
ORNtex: Ornithine diffusion extracellular to periplasm | Ornithine [extracellular space] ⇌ Ornithine [periplasm] | several | - | - | -
ASP_Ltex: L-aspartate diffusion extracellular to periplasm | L-aspartate [extracellular space] ⇌ L-aspartate [periplasm] | several | - | - | -
ASPabcpp: L-aspartate transport via ABC system, periplasmatic | L-aspartate [periplasm] + ATP [cytosol] + H2O [cytosol] → ADP [cytosol] + L-aspartate [cytosol] + H+ [cytosol] + phosphate [cytosol] | several | 3.6.3.21 | - | -
ASPt2_2ipp: Aspartate transport via proton symport (2 H) irreversible, periplasmatic | L-aspartate [periplasm] + 2 H+ [periplasm] → L-aspartate [cytosol] + 2 H+ [cytosol] | several | - | - | -
ASPt2_3pp: L-asparate transport via proton symport (3 H), periplasmatic | L-aspartate [periplasm] + 3 H+ [periplasm] → L-aspartate [cytosol] + 3 H+ [cytosol] | several | - | - | -
BZAMt2rpp: Benzamide transport via proton symport, periplasm | Benzamide [periplasm] + H+ [periplasm] ⇌ Benzamide [cytosol] + H+ [cytosol] | several | - | - | -
BZtepp: beta-glucuronidase reaction product export Benzoate, periplasmatic | benzoate [cytosol] → benzoate [periplasm] | several | - | - | -
BZtex: benzoate diffusion extracellular to periplasm | benzoate [extracellular space] ⇌ benzoate [periplasm] | several | - | - | -
C02528tex: chenodeoxycholate diffusion extracellular to periplasm | chenodeoxycholate [extracellular space] ⇌ chenodeoxycholate [periplasm] | several | - | - | -
CA2tex: calcium(2+) diffusion extracellular to periplasm | calcium(2+) [extracellular space] ⇌ calcium(2+) [periplasm] | several | 3.6.3.8 | - | -
CAt4ipp: Calcium transport via proton antiport, irreversible, periplasmatic | calcium(2+) [periplasm] + H+ [cytosol] → calcium(2+) [cytosol] + H+ [periplasm] | several | - | - | -
CBL1tex: Cob(I)alamin diffusion extracellular to periplasm | Cob(I)alamin [extracellular space] ⇌ Cob(I)alamin [periplasm] | several | - | - | -
CBL1abcpp: Cob(1)alamin transport via ABC system, periplasmatic | ATP [cytosol] + Cob(I)alamin [periplasm] + H2O [cytosol] → ADP [cytosol] + Cob(I)alamin [cytosol] + H+ [cytosol] + phosphate [cytosol] | several | 3.6.3.33 | - | -
CBl1tepp: Cobalamin secretion, periplasmatic | Cob(I)alamin [cytosol] → Cob(I)alamin [periplasm] | several | - | - | -
CBL2tex: Cob(II)alamin diffusion extracellular to periplasm | Cob(II)alamin [extracellular space] ⇌ Cob(II)alamin [periplasm] | several | - | - | -
CBL2abcpp: Cob(II)alamin transport via ABC system, periplasmatic | ATP [cytosol] + Cob(II)alamin [periplasm] + H2O [cytosol] → ADP [cytosol] + Cob(II)alamin [cytosol] + H+ [cytosol] + phosphate [cytosol] | several | - | - | -
CBLTDepp: Release of B12 by SIMPle Diffusion, periplasmatic | Adenosylcobalamin [cytosol] → Adenosylcobalamin [periplasm] | several | - | - | -
CD2abc1pp: cadmium transport out via ABC system, periplasmatic | ATP [cytosol] + Cadmium [cytosol] + H2O [cytosol] → ADP [cytosol] + Cadmium [periplasm] + H+ [cytosol] + phosphate [cytosol] | several | - | - | -
CD2tex: Cadmium diffusion extracellular to periplasm | Cadmium [extracellular space] ⇌ Cadmium [periplasm] | several | - | - | -
CGLYtex: L-cysteinylglycine diffusion extracellular to periplasm | L-cysteinylglycine [extracellular space] ⇌ L-cysteinylglycine [periplasm] | several | - | - | -
CGLYabcpp: L-cysteinylglycine transport via ABC system, periplasmatic | ATP [cytosol] + L-cysteinylglycine [periplasm] + H2O [cytosol] → ADP [cytosol] + L-cysteinylglycine [cytosol] + H+ [cytosol] + phosphate [cytosol] | several | - | - | -
CHLPHNCLtex: Chloramphenicol diffusion extracellular to periplasm | Chloramphenicol [extracellular space] ⇌ Chloramphenicol [periplasm] | several | - | - | -
CHOLATEtex: Cholate diffusion extracellular to periplasm | Cholate [extracellular space] ⇌ Cholate [periplasm] | several | - | - | -
CITtex: Citrate diffusion extracellular to periplasm | Citrate [extracellular space] ⇌ Citrate [periplasm] | several | - | - | -
CITt2pp: citrate transport in via proton symport, periplasmatic | Citrate [periplasm] + H+ [periplasm] → Citrate [cytosol] + H+ [cytosol] | several | - | - | -
CITt7pp: Citrate transport via succinate antiport, periplasmatic | Citrate [periplasm] + Succinate [cytosol] ⇌ Citrate [cytosol] + Succinate [periplasm] | several | - | - | -
SUCCt2_2pp: succinate transport via proton symport (2 H), periplasmatic | 2 H+ [periplasm] + Succinate [periplasm] → 2 H+ [cytosol] + Succinate [cytosol] | several | - | - | -
SUCCtpp: Succinate transport via diffusion, periplasmatic | Succinate [cytosol] ⇌ Succinate [periplasm] | several | - | - | -
SUCCt2_3pp: Succintate transport via proton symport (3 H), periplasmatic | 3 H+ [periplasm] + Succinate [periplasm] → 3 H+ [cytosol] + Succinate [cytosol] | several | - | - | -
SUCCtex: Succinate diffusion extracellular to periplasm | Succinate [extracellular space] ⇌ Succinate [periplasm] | several | - | - | -
CLtex: Chloride diffusion extracellular to periplasm | Chloride [extracellular space] ⇌ Chloride [periplasm] | several | - | - | -
r2137pp: Major Facilitator(MFS) TCDB:2.A.1.14.6, periplasmatic | Chloride [periplasm] ⇌ Chloride [cytosol] | several | - | - | -
CO2tex: carbon dioxide diffusion extracellular to periplasm | CO2 [extracellular space] ⇌ CO2 [periplasm] | several | - | - | -
CO2tpp: CO2 Transporter via Diffusion, periplasmatic | CO2 [periplasm] ⇌ CO2 [cytosol] | several | - | - | -
COBALT2tex: Co2+ diffusion extracellular to periplasm | Co2+ [extracellular space] ⇌ Co2+ [periplasm] | several | - | - | -
COBALTt5pp: cobalt transport in/out via permease (no H+), periplasmatic | Co2+ [cytosol] ⇌ Co2+ [periplasm] | several | - | - | -
CRNtex: L-Carnitine diffusion extracellular to periplasm | L-Carnitine [extracellular space] ⇌ L-Carnitine [periplasm] | several | - | - | -
CRNt7pp: Carnitine/butyrobetaine antiporter, periplasmatic | L-Carnitine [periplasm] + gamma-butyrobetaine [cytosol] ⇌ L-Carnitine [cytosol] + gamma-butyrobetaine [periplasm] | several | - | - | -
GBBTNtex: gamma-butyrobetaine diffusion extracellular to periplasm | gamma-butyrobetaine [extracellular space] ⇌ gamma-butyrobetaine [periplasm] | several | - | - | -
CSNtex: cytosine diffusion extracellular to periplasm | cytosine [extracellular space] ⇌ cytosine [periplasm] | several | - | - | -
CSNt2pp: cytosine transport in via proton symport, periplasmatic | cytosine [periplasm] + H+ [periplasm] → cytosine [cytosol] + H+ [cytosol] | several | - | - | -
CTBTtex: crotonobetaine diffusion extracellular to periplasm | crotonobetaine [extracellular space] ⇌ crotonobetaine [periplasm] | several | - | - | -
CTBTtpp: Crotonobetaine transport, periplasmatic | crotonobetaine [cytosol] → crotonobetaine [periplasm] | several | - | - | -
CU2tex: Cu2+ diffusion extracellular to periplasm | Cu2+ [extracellular space] ⇌ Cu2+ [periplasm] | several | - | - | -
Cuabcpp: Copper transport via ABC system, periplasmatic | ATP [cytosol] + Cu2+ [periplasm] + H2O [cytosol] → ADP [cytosol] + Cu2+ [cytosol] + H+ [cytosol] + phosphate [cytosol] | several | - | - | -
Cut1pp: Copper export via ATPase, periplasmatic | ATP [cytosol] + Cu2+ [cytosol] + H2O [cytosol] → ADP [cytosol] + Cu2+ [periplasm] + H+ [cytosol] + phosphate [cytosol] | several | - | - | -
CYS_Ltex: L-cysteine diffusion extracellular to periplasm | L-cysteine [extracellular space] ⇌ L-cysteine [periplasm] | several | - | - | -
CYSt2rpp: L-cysteine reversible transport via proton symport, periplasmatic | L-cysteine [periplasm] + H+ [periplasm] ⇌ L-cysteine [cytosol] + H+ [cytosol] | several | - | - | -
CYTDtex: Cytidine diffusion extracellular to periplasm | Cytidine [extracellular space] ⇌ Cytidine [periplasm] | several | - | - | -
CYTDt2rpp: Cytidine Transport in via Proton Symport, Reversible, periplasmatic | Cytidine [periplasm] + H+ [periplasm] ⇌ Cytidine [cytosol] + H+ [cytosol] | several | - | - | -
CZPtex: Clonazepam diffusion extracellular to periplasm | Clonazepam [extracellular space] ⇌ Clonazepam [periplasm] | several | - | - | -
DAD_2tex: 2-deoxyadenosine diffusion extracellular to periplasm | 2-deoxyadenosine [extracellular space] ⇌ 2-deoxyadenosine [periplasm] | several | - | - | -
DADNt2rpp: deoxyadenosine transport in via proton symport reversible, periplasmatic | 2-deoxyadenosine [periplasm] + H+ [periplasm] ⇌ 2-deoxyadenosine [cytosol] + H+ [cytosol] | several | - | - | -
DCHACtex: deoxycholic acid diffusion extracellular to periplasm | deoxycholic acid [extracellular space] ⇌ deoxycholic acid [periplasm] | several | - | - | -
DCYTtex: Deoxycytidine diffusion extracellular to periplasm | Deoxycytidine [extracellular space] ⇌ Deoxycytidine [periplasm] | several | - | - | -
DCYTt2rpp: deoxycytidine transport in via proton symport reversible, periplasmatic | Deoxycytidine [periplasm] + H+ [periplasm] ⇌ Deoxycytidine [cytosol] + H+ [cytosol] | several | - | - | -
DFDCYTDtex: Gemcitabine diffusion extracellular to periplasm | Gemcitabine [extracellular space] ⇌ Gemcitabine [periplasm] | several | - | - | -
DFDCYTDDepp: Cytidine Deaminase (Gemcitabine), periplasmatic | Gemcitabine + H2O + H+ → 2,2-Difluorodeoxyuridine + Ammonium | periplasm | - | - | -
DFDURItex: 2,2-Difluorodeoxyuridine diffusion extracellular to periplasm | 2,2-Difluorodeoxyuridine [extracellular space] ⇌ 2,2-Difluorodeoxyuridine [periplasm] | several | - | - | -
DGCHOLtex: glycochenodeoxycholate diffusion extracellular to periplasm | glycochenodeoxycholate [extracellular space] ⇌ glycochenodeoxycholate [periplasm] | several | - | - | -
DGSNtex: Deoxyguanosine diffusion extracellular to periplasm | Deoxyguanosine [extracellular space] ⇌ Deoxyguanosine [periplasm] | several | - | - | -
DGSNt2pp: deoxyguanosine transport in via proton symport, periplasmatic | Deoxyguanosine [periplasm] + H+ [periplasm] → Deoxyguanosine [cytosol] + H+ [cytosol] | several | - | - | -
DINtex: Deoxyinosine diffusion extracellular to periplasm | Deoxyinosine [extracellular space] ⇌ Deoxyinosine [periplasm] | several | - | - | -
DINSt2pp: deoxyinosine transport in via proton symport, periplasmatic | Deoxyinosine [periplasm] + H+ [periplasm] → Deoxyinosine [cytosol] + H+ [cytosol] | several | - | - | -
DMSOtex: Dimethyl sulfoxide diffusion extracellular to periplasm | Dimethyl sulfoxide [extracellular space] ⇌ Dimethyl sulfoxide [periplasm] | several | - | - | -
DMStex: Dimethyl sulfide diffusion extracellular to periplasm | Dimethyl sulfide [extracellular space] ⇌ Dimethyl sulfide [periplasm] | several | - | - | -
DRIBtex: 2-deoxy-D-ribose diffusion extracellular to periplasm | 2-deoxy-D-ribose [extracellular space] ⇌ 2-deoxy-D-ribose [periplasm] | several | - | - | -
DRIBabcpp: Deoxyribose transport via ABC system, periplasmatic | ATP [cytosol] + 2-deoxy-D-ribose [periplasm] + H2O [cytosol] → ADP [cytosol] + 2-deoxy-D-ribose [cytosol] + H+ [cytosol] + phosphate [cytosol] | several | - | - | -
DURItex: Deoxyuridine diffusion extracellular to periplasm | Deoxyuridine [extracellular space] ⇌ Deoxyuridine [periplasm] | several | - | - | -
DURIt2pp: deoxyuridine transport in via proton symport, periplasmatic | Deoxyuridine [periplasm] + H+ [periplasm] → Deoxyuridine [cytosol] + H+ [cytosol] | several | - | - | -
ETHAtex: etha[c] diffusion extracellular to periplasm | Ethanolamine [extracellular space] ⇌ Ethanolamine [periplasm] | several | - | - | -
ETHAt2pp: Ethanolamine transport in via proton symport, periplasmatic | Ethanolamine [periplasm] + H+ [periplasm] → Ethanolamine [cytosol] + H+ [cytosol] | several | - | - | -
ETOHtex: ethanol diffusion extracellular to periplasm | Ethanol [extracellular space] ⇌ Ethanol [periplasm] | several | - | - | -
ETOHt2rpp: ethanol reversible transport via proton symport, periplasmatic | Ethanol [periplasm] + H+ [periplasm] ⇌ Ethanol [cytosol] + H+ [cytosol] | several | - | - | -
FCSNtex: 5-Fluorocytosine diffusion extracellular to periplasm | 5-Fluorocytosine [extracellular space] ⇌ 5-Fluorocytosine [periplasm] | several | - | - | -
FCSNtpp: 5-fluorocytosine transport via Faciliated Diffusion, periplasmatic | 5-Fluorocytosine [periplasm] ⇌ 5-Fluorocytosine [cytosol] | several | - | - | -
FE2tex: Fe2+ diffusion extracellular to periplasm | Fe2+ [extracellular space] ⇌ Fe2+ [periplasm] | several | - | - | -
FE2abcpp: iron (II) transport via ABC system, periplasmatic | ATP [cytosol] + Fe2+ [periplasm] + H2O [cytosol] → ADP [cytosol] + Fe2+ [cytosol] + H+ [cytosol] + phosphate [cytosol] | several | - | - | -
FE3tex: Fe3+ diffusion extracellular to periplasm | Fe3+ [extracellular space] ⇌ Fe3+ [periplasm] | several | - | - | -
FE3abcpp: iron (III) transport via ABC system, periplasmatic | ATP [cytosol] + Fe3+ [periplasm] + H2O [cytosol] → ADP [cytosol] + Fe3+ [cytosol] + H+ [cytosol] + phosphate [cytosol] | several | 3.6.3.30 | - | -
FECRMtex: Ferrichrome diffusion extracellular to periplasm | Ferrichrome [extracellular space] ⇌ Ferrichrome [periplasm] | several | - | - | -
FECRMabcpp: Ferrichrome transport via ABC module, periplasmatic | ATP [cytosol] + Ferrichrome [periplasm] + H2O [cytosol] → ADP [cytosol] + Ferrichrome [cytosol] + H+ [cytosol] + phosphate [cytosol] | several | 3.6.3.34 | - | -
FORtex: Formate diffusion extracellular to periplasm | Formate [extracellular space] ⇌ Formate [periplasm] | several | - | - | -
FORt2rpp: formate transport in via proton symport, periplasmatic | Formate [periplasm] + H+ [periplasm] ⇌ Formate [cytosol] + H+ [cytosol] | several | - | - | -
FRUtex: D-Fructose diffusion extracellular to periplasm | D-Fructose [extracellular space] ⇌ D-Fructose [periplasm] | several | - | - | -
FRUptspp: D-fructose transport via PEP:Pyr PTS, periplasmatic | D-Fructose [periplasm] + Phosphoenolpyruvate [cytosol] → D-Fructose 1-phosphate [cytosol] + Pyruvate [cytosol] | several | - | - | -
FUC1P_Ltex: L-Fucose 1-phosphate diffusion extracellular to periplasm | L-Fucose 1-phosphate [extracellular space] ⇌ L-Fucose 1-phosphate [periplasm] | several | - | - | -
F1PPtpp: Fucose 1-phosphate transport via phosphate antiport, periplasmatic | L-Fucose 1-phosphate [periplasm] + 2 phosphate [cytosol] ⇌ L-Fucose 1-phosphate [cytosol] + 2 phosphate [periplasm] | several | - | - | -
FUC_Ltex: L-fucose diffusion extracellular to periplasm | L-fucose [extracellular space] ⇌ L-fucose [periplasm] | several | - | - | -
FUCt2_1pp: L-fucose transport via proton symport (2 per proton), periplasmatic | 2 L-fucose [periplasm] + H+ [periplasm] ⇌ 2 L-fucose [cytosol] + H+ [cytosol] | several | - | - | -
FUMtex: Fumarate diffusion extracellular to periplasm | Fumarate [extracellular space] ⇌ Fumarate [periplasm] | several | - | - | -
FUMt2_2pp: Fumarate transport via proton symport (2 H), periplasmatic | Fumarate [periplasm] + 2 H+ [periplasm] → Fumarate [cytosol] + 2 H+ [cytosol] | several | - | - | -
FUMt2rpp: fumarate reversible transport via symport, periplasmatic | Fumarate [periplasm] + H+ [periplasm] ⇌ Fumarate [cytosol] + H+ [cytosol] | several | - | - | -
G6Ptex: D-Glucose 6-phosphate diffusion extracellular to periplasm | D-Glucose 6-phosphate [extracellular space] ⇌ D-Glucose 6-phosphate [periplasm] | several | - | - | -
G6Pt6_2pp: Glucose-6-phosphate transport via phosphate antiport, periplasmatic | D-Glucose 6-phosphate [periplasm] + 2 phosphate [cytosol] → D-Glucose 6-phosphate [cytosol] + 2 phosphate [periplasm] | several | - | - | -
GALCT_Dtex: D-Galactarate diffusion extracellular to periplasm | D-Galactarate [extracellular space] ⇌ D-Galactarate [periplasm] | several | - | - | -
GALACtpp: galactarate transport in via proton symport, periplasmatic | D-Galactarate [periplasm] + H+ [periplasm] ⇌ D-Galactarate [cytosol] + H+ [cytosol] | several | - | - | -
GALTtex: galactitol diffusion extracellular to periplasm | galactitol [extracellular space] ⇌ galactitol [periplasm] | several | - | - | -
GALTptspp: Galactitol transport via PEP:Pyr PTS, periplasmatic | galactitol [periplasm] + Phosphoenolpyruvate [cytosol] → Galactitol 1-phosphate [cytosol] + Pyruvate [cytosol] | several | - | - | -
GALURt2rpp: galacturonate transport in via proton symport, periplasmatic | D-Galacturonate [cytosol] + H+ [cytosol] ⇌ D-Galacturonate [periplasm] + H+ [periplasm] | several | - | - | -
GALURtex: D-Galacturonate diffusion extracellular to periplasm | D-Galacturonate [extracellular space] ⇌ D-Galacturonate [periplasm] | several | - | - | -
GALtex: D-Galactose diffusion extracellular to periplasm | D-Galactose [extracellular space] ⇌ D-Galactose [periplasm] | several | - | - | -
GALabcpp: D-galactose transport via ABC system, periplasmatic | ATP [cytosol] + D-Galactose [periplasm] + H2O [cytosol] → ADP [cytosol] + D-Galactose [cytosol] + H+ [cytosol] + phosphate [cytosol] | several | 3.6.3.17 | - | -
GALt2_2pp: D-Galactose Transport via Proton Symport, periplasmatic | D-Galactose [periplasm] + 2 H+ [periplasm] ⇌ D-Galactose [cytosol] + 2 H+ [cytosol] | several | - | - | -
GAMtex: D-Glucosamine diffusion extracellular to periplasm | D-Glucosamine [extracellular space] ⇌ D-Glucosamine [periplasm] | several | - | - | -
GAMptspp: D-glucosamine transport via PEP:Pyr PTS, periplasmatic | D-Glucosamine [periplasm] + Phosphoenolpyruvate [cytosol] → D-Glucosamine 6-phosphate [cytosol] + Pyruvate [cytosol] | several | - | - | -
GAMt2rpp: glucosamine transport (proton symport), periplasmatic | D-Glucosamine [periplasm] + H+ [periplasm] ⇌ D-Glucosamine [cytosol] + H+ [cytosol] | several | - | - | -
GBBTNtpp: gamma-butyrobetaine transport, periplasmatic | gamma-butyrobetaine [cytosol] → gamma-butyrobetaine [periplasm] | several | - | - | -
GCALDtex: glycolaldehyde diffusion extracellular to periplasm | glycolaldehyde [extracellular space] ⇌ glycolaldehyde [periplasm] | several | - | - | -
GCALDtpp: Glycoaldehydye reversible transport, periplasmatic | glycolaldehyde [periplasm] ⇌ glycolaldehyde [cytosol] | several | - | - | -
GCHOLAtex: Glycocholate diffusion extracellular to periplasm | glycocholate [extracellular space] ⇌ glycocholate [periplasm] | several | - | - | -
GLCNtex: D-gluconate diffusion extracellular to periplasm | D-gluconate [extracellular space] ⇌ D-gluconate [periplasm] | several | - | - | -
GLCNt2rpp: D-gluconate transport via proton symport, reversible, periplasmatic | D-gluconate [periplasm] + H+ [periplasm] ⇌ D-gluconate [cytosol] + H+ [cytosol] | several | - | - | -
GLCRtex: D-glucarate(2-) diffusion extracellular to periplasm | D-glucarate(2-) [extracellular space] ⇌ D-glucarate(2-) [periplasm] | several | - | - | -
GLCRt2pp: glucarate transport in via proton symport, periplasmatic | D-glucarate(2-) [periplasm] + H+ [periplasm] ⇌ D-glucarate(2-) [cytosol] + H+ [cytosol] | several | - | - | -
GLCURtex: D-glucuronate diffusion extracellular to periplasm | D-glucuronate [extracellular space] ⇌ D-glucuronate [periplasm] | several | - | - | -
GLCURt2rpp: glucuronate transport in via proton symport, periplasmatic | D-glucuronate [periplasm] + H+ [periplasm] ⇌ D-glucuronate [cytosol] + H+ [cytosol] | several | - | - | -
GLC_Dtex: D-glucose diffusion extracellular to periplasm | D-glucose [extracellular space] ⇌ D-glucose [periplasm] | several | - | - | -
GLCabcpp: D-glucose transport via ABC system, periplasmatic | ATP [cytosol] + D-glucose [periplasm] + H2O [cytosol] → ADP [cytosol] + D-glucose [cytosol] + H+ [cytosol] + phosphate [cytosol] | several | 3.6.3.17 | - | -
GLCptspp: D-glucose transport via PEP:Pyr PTS, periplasmatic | D-glucose [periplasm] + Phosphoenolpyruvate [cytosol] → D-Glucose 6-phosphate [cytosol] + Pyruvate [cytosol] | several | - | - | -
GLCt2pp: D-glucose transport in via proton symport, periplasmatic | D-glucose [periplasm] + H+ [periplasm] → D-glucose [cytosol] + H+ [cytosol] | several | - | - | -
GLN_Ltex: L-glutamine diffusion extracellular to periplasm | L-glutamine [extracellular space] ⇌ L-glutamine [periplasm] | several | - | - | -
GLNabcpp: L-glutamine transport via ABC system, periplasmatic | ATP [cytosol] + L-glutamine [periplasm] + H2O [cytosol] → ADP [cytosol] + L-glutamine [cytosol] + H+ [cytosol] + phosphate [cytosol] | several | 3.6.3.21 | - | -
GLU_Ltex: L-glutamate diffusion extracellular to periplasm | L-glutamate [extracellular space] ⇌ L-glutamate [periplasm] | several | - | - | -
GLUabcpp: L-glutamate transport via ABC system, periplasmatic | ATP [cytosol] + L-glutamate [periplasm] + H2O [cytosol] → ADP [cytosol] + L-glutamate [cytosol] + H+ [cytosol] + phosphate [cytosol] | several | 3.6.3.21 | - | -
GLUt2rpp: L-glutamate transport via proton symport, reversible, periplasmatic | L-glutamate [periplasm] + H+ [periplasm] ⇌ L-glutamate [cytosol] + H+ [cytosol] | several | - | - | -
r1144pp: Major Facilitator (Mfs) Tcdb:2.A.18.6.3, periplasmatic | L-glutamate [periplasm] + Sodium [periplasm] → L-glutamate [cytosol] + Sodium [cytosol] | several | - | - | -
GLYASNtex: Glycyl-L-asparagine diffusion extracellular to periplasm | Glycyl-L-asparagine [extracellular space] ⇌ Glycyl-L-asparagine [periplasm] | several | - | - | -
GLYASNabcpp: Glycyl-L-asparagine transport via ABC system, periplasmatic | ATP [cytosol] + Glycyl-L-asparagine [periplasm] + H2O [cytosol] → ADP [cytosol] + Glycyl-L-asparagine [cytosol] + H+ [cytosol] + phosphate [cytosol] | several | - | - | -
GLYASPtex: Glycyl-L-aspartate diffusion extracellular to periplasm | Glycyl-L-aspartate [extracellular space] ⇌ Glycyl-L-aspartate [periplasm] | several | - | - | -
GLYASPabcpp: Glycyl-L-aspartate transport via ABC system, periplasmatic | ATP [cytosol] + Glycyl-L-aspartate [periplasm] + H2O [cytosol] → ADP [cytosol] + Glycyl-L-aspartate [cytosol] + H+ [cytosol] + phosphate [cytosol] | several | - | - | -
GLYBtex: glycine betaine diffusion extracellular to periplasm | glycine betaine [extracellular space] ⇌ glycine betaine [periplasm] | several | - | - | -
GLYBabcpp: Glycine betaine transport via ABC system, periplasmatic | ATP [cytosol] + glycine betaine [periplasm] + H2O [cytosol] → ADP [cytosol] + glycine betaine [cytosol] + H+ [cytosol] + phosphate [cytosol] | several | - | - | -
GLYC3Ptex: Glycerol 3-phosphate diffusion extracellular to periplasm | Glycerol 3-phosphate [extracellular space] ⇌ Glycerol 3-phosphate [periplasm] | several | - | - | -
GLYC3Pabcpp: sn-Glycerol 3-phosphate transport via ABC system, periplasmatic | ATP [cytosol] + Glycerol 3-phosphate [periplasm] + H2O [cytosol] → ADP [cytosol] + Glycerol 3-phosphate [cytosol] + H+ [cytosol] + phosphate [cytosol] | several | 3.6.3.20 | - | -
GLYC3Ptipp: glycerol-3-phosphate transport in via proton symport irreversible, periplasmatic | Glycerol 3-phosphate [periplasm] + H+ [periplasm] → Glycerol 3-phosphate [cytosol] + H+ [cytosol] | several | - | - | -